Path2Models BMID000000140955: Biosynthesis of ansamycins
Organism: Leptotrichia buccalis (strain ATCC 14201 / DSM 1135 / JCM 12969 / NCTC 10249)
1 reaction and 4 genes.
The model assigns no subsystems; reactions are grouped by the KEGG pathway of their KEGG reaction, so a group may be only a fragment of its pathway. Arrows are two-way because the pipeline did not curate directions.

1. sedoheptulose-7-phosphate:D-glyceraldehyde-3-phosphate glycolaldehydetransferase (MNXR60191_i), EC 2.2.1.-, 2.2.1.1
   sedoheptulose 7-phosphate(2-) + 1-deoxy-1-imino-D-erythrose 4-phosphate <=> 3-amino-3-deoxy-D-fructose 6-phosphate + D-ribose 5-phosphate  (intracellular)
   Genes: Lebu_1006 or Lebu_1007 or Lebu_1901 or Lebu_1902
   KEGG R06590